GCA_000742135.1 (dienerlab/2026_strain_course): preQ0 biosynthesis
Organism: an organism or community that the file does not name
5 reactions and 2 genes.

- H2O + GTP -> 2 H+ + Formate + 7,8-Dihydroneopterin 3'-triphosphate in the cytosol. GTP 7,8-8,9-dihydrolase (EC 3.5.4.16), encoded by KN046818_1_2824 or KN046818_1_4007.
- H2O + Formamidopyrimidine nucleoside triphosphate <-> H+ + Formate + 2,5-Diaminopyrimidine nucleoside triphosphate in the cytosol. formamidopyrimidine nucleoside triphosphate amidohydrolase (EC 3.5.4.16), encoded by KN046818_1_2824 or KN046818_1_4007.
- 2,5-Diaminopyrimidine nucleoside triphosphate <-> 2,5-Diamino-6-(5'-triphosphoryl-3',4'-trihydroxy-2'-oxopentyl)- amino-4-oxopyrimidine in the cytosol. 2,5-Diaminopyrimidine nucleoside triphosphate mutase (EC 3.5.4.16), encoded by KN046818_1_2824 or KN046818_1_4007.
- 2,5-Diamino-6-(5'-triphosphoryl-3',4'-trihydroxy-2'-oxopentyl)- amino-4-oxopyrimidine -> H2O + 7,8-Dihydroneopterin 3'-triphosphate in the cytosol. 2-Amino-4-hydroxy-6-(erythro-1,2,3-trihydroxypropyl) dihydropteridine triphosphate hydrolase (EC 3.5.4.16), encoded by KN046818_1_2824 or KN046818_1_4007.
- H2O + GTP -> H+ + Formamidopyrimidine nucleoside triphosphate in the cytosol. GTP 8,9-hydrolase (EC 3.5.4.16), encoded by KN046818_1_2824 or KN046818_1_4007.